Steroid biosynthesis in Frateuria aurantia (strain ATCC 33424 / DSM 6220 / NBRC 3245 / NCIMB 13370)
Subsystem of Path2Models BMID000000140422, a genome-scale metabolic model of Frateuria aurantia (strain ATCC 33424 / DSM 6220 / NBRC 3245 / NCIMB 13370). It holds 2 reactions and 1 gene.
The model assigns no subsystems; reactions are grouped by the KEGG pathway of their KEGG reaction, so a group may be only a fragment of its pathway. Arrows are two-way because the pipeline did not curate directions.

reaction | equation | compartment | EC | gene rule | PMID
MNXR59177_i: farnesyl-diphosphate:farnesyl-diphosphate farnesyltransferase | 2 Farnesyl diphosphate <-> diphosphate(3-) + presqualene diphosphate | intracellular | 2.5.1.-, 2.5.1.103, 2.5.1.21, 2.5.1.96 | Fraau_3211 | -
MNXR8602_i: presqualene-diphosphate diphosphate-lyase (reducing, squalene-forming) | H(+) + presqualene diphosphate + NADPH <-> diphosphate(3-) + squalene + NADP(+) | intracellular | 1.3.1.-, 1.3.1.96, 2.5.1.21 | Fraau_3211 | -